One subsystem of IAI1 (AuReMe/MeneVal), a genome-scale metabolic model of an organism or community that the file does not name: 6 reactions and 14 genes.

reaction | equation | compartment | EC | gene rule | PMID
malate dehydrogenase, (decarboxylating, NAD-requiring) (malic enzyme) | (S)-malate + NAD+ => pyruvate + CO2 + NADH | cytosol | - | ECIAI1_1483 | -
aspartate aminotransferase, PLP-dependent | L-aspartate + 2-oxoglutarate <=> oxaloacetate + L-glutamate | cytosol | - | (ECIAI1_2364) or (ECIAI1_0969) or (ECIAI1_2445) or (ECIAI1_1435) | -
aspartate aminotransferase, PLP-dependent | 2-oxoglutarate + L-aspartate <=> oxaloacetate + L-glutamate | cytosol | - | (ECIAI1_2364) or (ECIAI1_0969) or (ECIAI1_2445) or (ECIAI1_1435) | -
malate dehydrogenase, NAD(P)-binding | (S)-malate + NAD+ <=> oxaloacetate + NADH + H+ | cytosol | - | (ECIAI1_3378) or (ECIAI1_0839) or (ECIAI1_1483) or (ECIAI1_2294) or (ECIAI1_3742) | -
phosphoenolpyruvate carboxylase | phosphoenolpyruvate + hydrogencarbonate => phosphate + oxaloacetate | cytosol | - | ECIAI1_4164 | -
carbonic anhydrase | hydrogencarbonate + H+ <=> CO2 + H2O | cytosol | - | (ECIAI1_0124) or (ECIAI1_0341) or (ECIAI1_0037) or (ECIAI1_1227) | -

Subsystem: C4 photosynthetic carbon assimilation cycle, NAD-ME type